One subsystem of workspaceFinalTests12thSep (franciscozorrilla/Chalmers-iGEM2018), a genome-scale metabolic model of an organism or community that the file does not name: 8 reactions and 4 genes.

1. Dihydrolipoyl Dehydrogenase, EC 1.8.1.4
   2 H+ + lipoic acid + NADH <-> dihydrolipoamide + NAD+  (system)
   Genes: DLD

2. HMR_6398, EC 2.7.7.63
   ATP + lipoic acid -> lipoyl-AMP + PPi  (system)
   Genes: LIPT1

3. HMR_6399, EC 2.7.7.63
   apoA1 + lipoyl-AMP -> [protein]-N6-(lipoyl)lysine + AMP  (system)
   Genes: LIPT1

4. HMR_6404, EC 1.8.1.4
   [protein]-N6-(lipoyl)lysine + H+ + NADH <-> [protein]-N6-(dihydrolipoyl)lysine + NAD+  (system)
   Genes: DLD

5. HMR_6400, EC 2.8.1.8, 2.3.1.181
   2 H+ + octanoyl-[ACP] + 2 PAPS + 2 SAM -> 2 5-deoxyadenosine + lipoyl-[ACP] + 2 methionine + 2 PAP  (system)
   Genes: LIAS or LIPT2

6. HMR_6401, EC 2.3.1.181
   apoA1 + lipoyl-[ACP] -> [ACP] + [protein]-N6-(lipoyl)lysine  (system)
   Genes: LIPT2

7. HMR_6402, EC 2.3.1.181
   apoA1 + octanoyl-[ACP] -> [ACP] + [protein]-N6-(octanoyl)lysine  (system)
   Genes: LIPT2

8. HMR_6403, EC 2.8.1.8
   [protein]-N6-(octanoyl)lysine + 2 H+ + 2 PAPS + 2 SAM -> [protein]-N6-(lipoyl)lysine + 2 5-deoxyadenosine + 2 methionine + 2 PAP  (system)
   Genes: LIAS

Subsystem: Lipoic acid metabolism